Path2Models BMID000000141259: genome-scale metabolic model of Alicycliphilus denitrificans (strain DSM 14773 / CIP 107495 / K601)
Generated automatically from KEGG and MetaCyc with the SuBliMinaL Toolbox for the Path2Models project (PMID 24180668). The file also holds 2066 placeholder transport steps without genes, one for each metabolite, which are not listed.

The model has 2116 reactions, 4070 metabolites and 2057 genes. Metabolites by compartment: intracellular 2019, extracellular 2018, biomass 33.
The model assigns no subsystems; reactions are grouped by the KEGG pathway of their KEGG reaction, so a group may be only a fragment of its pathway. Arrows are two-way because the pipeline did not curate directions.

Subsystems (reactions, genes):
- Reactions with no subsystem: 795, 848
- Purine metabolism: 94, 116
- Pyrimidine metabolism: 57, 66
- Arginine and proline metabolism: 56, 77
- Pyruvate metabolism: 45, 113
- Porphyrin and chlorophyll metabolism: 45, 64
- Fatty acid biosynthesis: 44, 26
- Glycolysis / Gluconeogenesis: 42, 84
- Glyoxylate and dicarboxylate metabolism: 41, 105
- Cysteine and methionine metabolism: 37, 55
- Valine, leucine and isoleucine degradation: 36, 91
- Glycine, serine and threonine metabolism: 34, 80
- Carbon fixation pathways in prokaryotes: 34, 149
- Butanoate metabolism: 34, 131
- Benzoate degradation: 34, 109
- Fatty acid degradation: 33, 92
- Methane metabolism: 32, 82
- Alanine, aspartate and glutamate metabolism: 32, 56
- Phenylalanine, tyrosine and tryptophan biosynthesis: 31, 49
- Ubiquinone and other terpenoid-quinone biosynthesis: 28, 45
- Nitrogen metabolism: 28, 46
- Amino sugar and nucleotide sugar metabolism: 27, 30
- Propanoate metabolism: 27, 65
- Aminoacyl-tRNA biosynthesis: 27, 53
- Citrate cycle (TCA cycle): 26, 61
- Folate biosynthesis: 26, 24
- Fatty acid elongation: 25, 73
- One carbon pool by folate: 25, 23
- Valine, leucine and isoleucine biosynthesis: 24, 42
- Pentose phosphate pathway: 23, 38
- Glycerophospholipid metabolism: 23, 29
- Phenylalanine metabolism: 23, 64
- Tryptophan metabolism: 22, 77
- Carbon fixation in photosynthetic organisms: 21, 38
- Pantothenate and CoA biosynthesis: 21, 33
- Nicotinate and nicotinamide metabolism: 21, 28
- Terpenoid backbone biosynthesis: 20, 39
- Lysine biosynthesis: 20, 41
- Glutathione metabolism: 19, 36
- Histidine metabolism: 19, 40
- Tyrosine metabolism: 16, 31
- beta-Alanine metabolism: 16, 35
- Lipopolysaccharide biosynthesis: 16, 22
- Vitamin B6 metabolism: 15, 10
- Biotin metabolism: 15, 18
- Galactose metabolism: 14, 11
- Peptidoglycan biosynthesis: 14, 20
- Biosynthesis of unsaturated fatty acids: 13, 20
- Lysine degradation: 13, 81
- Aminobenzoate degradation: 13, 45
- Geraniol degradation: 13, 25
- Sulfur metabolism: 12, 23
- Dioxin degradation: 12, 23
- Xylene degradation: 12, 24
- Chlorocyclohexane and chlorobenzene degradation: 12, 15
- Riboflavin metabolism: 12, 13
- Fructose and mannose metabolism: 11, 12
- Selenocompound metabolism: 11, 16
- alpha-Linolenic acid metabolism: 11, 42
- Thiamine metabolism: 11, 14
- Styrene degradation: 10, 19
- Ascorbate and aldarate metabolism: 9, 18
- Inositol phosphate metabolism: 8, 11
- Starch and sucrose metabolism: 8, 11
- Glycerolipid metabolism: 8, 15
- Toluene degradation: 8, 40
- Cyanoamino acid metabolism: 7, 14
- D-Glutamine and D-glutamate metabolism: 7, 20
- Phosphonate and phosphinate metabolism: 7, 6
- Chloroalkane and chloroalkene degradation: 7, 9
- Taurine and hypotaurine metabolism: 6, 19
- C5-Branched dibasic acid metabolism: 6, 20
- Streptomycin biosynthesis: 6, 10
- Naphthalene degradation: 6, 4
- Lipoic acid metabolism: 6, 4
- Steroid degradation: 6, 2
- Tropane, piperidine and pyridine alkaloid biosynthesis: 5, 13
- Limonene and pinene degradation: 5, 9
- Pentose and glucuronate interconversions: 4, 11
- Synthesis and degradation of ketone bodies: 4, 31
- Caprolactam degradation: 4, 13
- Bisphenol degradation: 4, 1
- Polyketide sugar unit biosynthesis: 4, 8
- Ether lipid metabolism: 4, 1
- Arachidonic acid metabolism: 4, 10
- Polycyclic aromatic hydrocarbon degradation: 4, 2
- Nitrotoluene degradation: 4, 5
- Carotenoid biosynthesis: 4, 3
- Caffeine metabolism: 4, 0
- Glucosinolate biosynthesis: 3, 3
- Butirosin and neomycin biosynthesis: 3, 4
- Primary bile acid biosynthesis: 3, 12
- Retinol metabolism: 3, 4
- Steroid biosynthesis: 3, 1
- Sesquiterpenoid and triterpenoid biosynthesis: 3, 1
- Novobiocin biosynthesis: 2, 9
- Isoquinoline alkaloid biosynthesis: 2, 7
- Fluorobenzoate degradation: 2, 2
- D-Alanine metabolism: 2, 6
- Ethylbenzene degradation: 2, 2
- Biosynthesis of siderophore group nonribosomal peptides: 2, 2
- Benzoxazinoid biosynthesis: 1, 4
- Biosynthesis of vancomycin group antibiotics: 1, 2
- Tetracycline biosynthesis: 1, 6
- Aflatoxin biosynthesis: 1, 6
- Biosynthesis of type II polyketide products: 1, 1
- Linoleic acid metabolism: 1, 1
- Zeatin biosynthesis: 1, 1
- N-Glycan biosynthesis: 1, 1
- Penicillin and cephalosporin biosynthesis: 1, 1
- Stilbenoid, diarylheptanoid and gingerol biosynthesis: 1, 1
- Biosynthesis of ansamycins: 1, 4
- Phenylpropanoid biosynthesis: 1, 1
- Atrazine degradation: 1, 0

Biomass reaction BIOMASS_REACTION: glycine + L-tyrosine zwitterion + L-aspartate(1-) + L-lysinium(1+) + L-threonine zwitterion + L-isoleucine zwitterion + L-leucine zwitterion + L-valine zwitterion + L-argininium(1+) + L-asparagine zwitterion + glutamate(1-) + L-glutamine zwitterion + L-proline + L-histidine zwitterion + L-alanine zwitterion + L-serine + L-cysteine zwitterion + L-methionine zwitterion + L-phenylalanine + L-tryptophan zwitterion + AMP + GMP(3-) + CMP + UMP(2-) + dAMP + dGMP(2-) + dCMP(2-) + dTMP + glycogen + ATP => ADP + phosphate + biomass